De Novo Triacylglycerol Biosynthesis TG(18:2(9Z,12Z)/18:3(6Z,9Z,12Z)/22:6(4Z,7Z,10Z,13Z,16Z,19Z)) (SMP0024304, PW025179)

Organism: Homo sapiens
Category: Metabolic

Description
A triglyceride (TG, triacylglycerol, TAG, or triacylglyceride) is an ester derived from glycerol and three fatty acids. Triglycerides are the main constituents of body fat in humans and other animals, as well as vegetable fat. They are also present in the blood to enable the bidirectional transference of adipose fat and blood glucose from the liver, and are a major component of human skin oils. (Wikipedia) De novo biosynthesis of triglycerides is also known as the phosphatidic acid pathway, and it is mainly associated with the liver and adipose tissue. All membrane-localized enzymes are coloured dark green in the image. First, dihydroxyacetone phosphate (or glycerone phosphate) from glycolysis is used by the cytosolic enzyme glycerol-3-phosphate dehydrogenase [NAD(+)] to synthesize sn-glycerol 3-phosphate. Second, the mitochondrial outer membrane enzyme glycerol-3-phosphate acyltransferase esterifies an acyl-group to the sn-1 position of sn-glycerol 3-phosphate to form 1-acyl-sn-glycerol 3-phosphate (lysophosphatidic acid or LPA). The next three steps are localized to the endoplasmic reticulum membrane. The enzyme 1-acyl-sn-glycerol-3-phosphate acyltransferase converts LPA into phosphatidic acid (1,2-diacyl-sn-glycerol 3-phosphate) by esterifying an acyl-group to the sn-2 position of the glycerol backbone. Next, magnesium-dependent phosphatidate phosphatase catalyzes the conversion of phosphatidic acid into diacylglycerol. Last, the enzyme diacylglycerol O-acyltransferase synthesizes triacylglycerol from diacylglycerol and a fatty acyl-CoA.

Proteins
Glycerol-3-phosphate acyltransferase 1, mitochondrial (GPAM, Q9HCL2); Glycerol-3-phosphate dehydrogenase [NAD(+)], cytoplasmic (GPD1, P21695); 1-acyl-sn-glycerol-3-phosphate acyltransferase alpha (AGPAT1, Q99943); Diacylglycerol O-acyltransferase 1 (DGAT1, O75907); Phosphatidate phosphatase LPIN1 (LPIN1, Q14693)

Metabolites
Coenzyme A; DG(18:2(9Z,12Z)/18:3(6Z,9Z,12Z)/0:0); Dihydroxyacetone phosphate; Docosahexaenoyl-CoA; Glycerol 3-phosphate; Hydrogen Ion; LPA(18:2(9Z,12Z)/0:0); Linoleoyl-CoA; NAD; NADH; PA(18:2(9Z,12Z)/18:3(6Z,9Z,12Z)); Phosphate; TG(18:2(9Z,12Z)/18:3(6Z,9Z,12Z)/22:6(4Z,7Z,10Z,13Z,16Z,19Z)); Water; gamma-Linolenoyl-CoA

Reactions
1. NADH + Dihydroxyacetone phosphate + Hydrogen Ion => NAD + Glycerol 3-phosphate; catalyst: Glycerol-3-phosphate dehydrogenase [NAD(+)], cytoplasmic (GPD1)
2. Linoleoyl-CoA + Glycerol 3-phosphate => Coenzyme A + LPA(18:2(9Z,12Z)/0:0); catalyst: Glycerol-3-phosphate acyltransferase 1, mitochondrial (GPAM)
3. LPA(18:2(9Z,12Z)/0:0) + gamma-Linolenoyl-CoA => Coenzyme A + PA(18:2(9Z,12Z)/18:3(6Z,9Z,12Z)); catalyst: 1-acyl-sn-glycerol-3-phosphate acyltransferase alpha (AGPAT1)
4. PA(18:2(9Z,12Z)/18:3(6Z,9Z,12Z)) + Water => DG(18:2(9Z,12Z)/18:3(6Z,9Z,12Z)/0:0) + Phosphate; catalyst: Phosphatidate phosphatase LPIN1 (LPIN1)
5. DG(18:2(9Z,12Z)/18:3(6Z,9Z,12Z)/0:0) + Docosahexaenoyl-CoA => Coenzyme A + TG(18:2(9Z,12Z)/18:3(6Z,9Z,12Z)/22:6(4Z,7Z,10Z,13Z,16Z,19Z)); catalyst: Diacylglycerol O-acyltransferase 1 (DGAT1)

Linked pathways
Glycolysis via Dihydroxyacetone phosphate

References
PMID 18238778, PMID 21873652, PMID 16214399, PMID 8944226, PMID 24549054, PMID 7772607, PMID 14702039, PMID 17974005